Biosynthesis of nucleotide sugars - Ignatzschineria larvae
KEGG pathway ilv01250
Organism: Ignatzschineria larvae (Prokaryotes > Bacteria > other Gammaproteobacteria > Ignatzschineria)
Genes are placed on KEGG's reference pathway by orthology. The organism may not use every step.
Only part of this genome's gene assignments is listed here.
Class: Pathway map

[UDP-MurNAc biosynthesis, Fru-6P => UDP-MurNAc (module M00995, complete in this genome)]
Step 1: D-Fructose 6-phosphate => D-Glucosamine 6-phosphate. L-Glutamine + D-Fructose 6-phosphate <=> L-Glutamate + D-Glucosamine 6-phosphate (R00768, EC 2.6.1.16). Catalysed by glutamine---fructose-6-phosphate transaminase (isomerizing): glmS (WMO13_06940).
Step 2: D-Glucosamine 6-phosphate => alpha-D-Glucosamine 1-phosphate. alpha-D-Glucosamine 1-phosphate <=> D-Glucosamine 6-phosphate (R02060, EC 5.4.2.10). Catalysed by phosphoglucosamine mutase: glmM (WMO13_05720).
Step 3: alpha-D-Glucosamine 1-phosphate => N-Acetyl-alpha-D-glucosamine 1-phosphate. Acetyl-CoA + alpha-D-Glucosamine 1-phosphate <=> CoA + N-Acetyl-alpha-D-glucosamine 1-phosphate (R05332, EC 2.3.1.157). Catalysed by bifunctional UDP-N-acetylglucosamine pyrophosphorylase / glucosamine-1-phosphate N-acetyltransferase: glmU (WMO13_08255).
Step 4: N-Acetyl-alpha-D-glucosamine 1-phosphate => UDP-N-acetyl-alpha-D-glucosamine. UTP + N-Acetyl-alpha-D-glucosamine 1-phosphate <=> Diphosphate + UDP-N-acetyl-alpha-D-glucosamine (R00416, EC 2.7.7.23). Catalysed by bifunctional UDP-N-acetylglucosamine pyrophosphorylase / glucosamine-1-phosphate N-acetyltransferase: glmU.
Step 5: UDP-N-acetyl-alpha-D-glucosamine => UDP-N-acetyl-3-(1-carboxyvinyl)-D-glucosamine. Phosphoenolpyruvate + UDP-N-acetyl-alpha-D-glucosamine <=> UDP-N-acetyl-3-(1-carboxyvinyl)-D-glucosamine + Orthophosphate (R00660, EC 2.5.1.7). Catalysed by UDP-N-acetylglucosamine 1-carboxyvinyltransferase: murA (WMO13_04645).
Step 6: UDP-N-acetyl-3-(1-carboxyvinyl)-D-glucosamine => UDP-N-acetylmuramate. UDP-N-acetylmuramate + NAD+ <=> UDP-N-acetyl-3-(1-carboxyvinyl)-D-glucosamine + NADH + H+ (R03191, EC 1.3.1.98). Catalysed by UDP-N-acetylmuramate dehydrogenase: murB (WMO13_06270). Alternatively: UDP-N-acetylmuramate + NADP+ <=> UDP-N-acetyl-3-(1-carboxyvinyl)-D-glucosamine + NADPH + H+ (R03192, EC 1.3.1.98). Catalysed by UDP-N-acetylmuramate dehydrogenase: murB.

[CMP-KDO biosynthesis, ribulose-5P => CMP-KDO (module M00063, partly present)]
Step 1: D-Ribulose 5-phosphate => D-Arabinose 5-phosphate. Reaction R01530.
Step 2: D-Arabinose 5-phosphate => 3-Deoxy-D-manno-octulosonate 8-phosphate. 3-Deoxy-D-manno-octulosonate 8-phosphate + Orthophosphate <=> Phosphoenolpyruvate + D-Arabinose 5-phosphate + H2O (R03254, EC 2.5.1.55). Catalysed by 2-dehydro-3-deoxyphosphooctonate aldolase (KDO 8-P synthase): kdsA (WMO13_01875), kdsA (WMO13_07175).
Step 3: 3-Deoxy-D-manno-octulosonate 8-phosphate => 3-Deoxy-D-manno-octulosonate. Reaction R03350.
Step 4: 3-Deoxy-D-manno-octulosonate => CMP-3-deoxy-D-manno-octulosonate. CTP + 3-Deoxy-D-manno-octulosonate <=> Diphosphate + CMP-3-deoxy-D-manno-octulosonate (R03351, EC 2.7.7.38). Catalysed by 3-deoxy-manno-octulosonate cytidylyltransferase (CMP-KDO synthetase): kdsB (WMO13_06360).

[Further reactions]
  UDP-N-acetyl-alpha-D-glucosamine => UDP-2-acetamido-4-dehydro-2,6-dideoxyglucose. UDP-N-acetyl-alpha-D-glucosamine <=> UDP-2-acetamido-4-dehydro-2,6-dideoxyglucose + H2O (R10266, EC 4.2.1.135). Catalysed by UDP-N-acetylglucosamine 4,6-dehydratase: WMO13_00680.
  D-glycero-beta-D-manno-Heptose 7-phosphate => D-glycero-beta-D-manno-Heptose 1,7-bisphosphate. ATP + D-glycero-beta-D-manno-Heptose 7-phosphate <=> ADP + D-glycero-beta-D-manno-Heptose 1,7-bisphosphate (R05646, EC 2.7.1.167). Catalysed by D-beta-D-heptose 7-phosphate kinase / D-beta-D-heptose 1-phosphate adenosyltransferase: hldE (WMO13_09220).
  D-glycero-beta-D-manno-Heptose 1-phosphate => ADP-D-glycero-beta-D-manno-heptose. ATP + D-glycero-beta-D-manno-Heptose 1-phosphate <=> Diphosphate + ADP-D-glycero-beta-D-manno-heptose (R05644, EC 2.7.7.70). Catalysed by D-beta-D-heptose 7-phosphate kinase / D-beta-D-heptose 1-phosphate adenosyltransferase: hldE.
  UDP-N-acetyl-alpha-D-glucosamine => UDP-N-acetyl-2-amino-2-deoxy-D-glucuronate. UDP-N-acetyl-alpha-D-glucosamine + 2 NAD+ + H2O <=> UDP-N-acetyl-2-amino-2-deoxy-D-glucuronate + 2 NADH + 2 H+ (R00421, EC 1.1.1.136). Catalysed by UDP-N-acetyl-D-glucosamine dehydrogenase: wbpA (WMO13_00580).
  UDP-2-acetamido-2-deoxy-alpha-D-ribo-hex-3-uluronate => UDP-2-acetamido-3-amino-2,3-dideoxy-alpha-D-glucuronate. UDP-2-acetamido-2-deoxy-alpha-D-ribo-hex-3-uluronate + L-Glutamate <=> UDP-2-acetamido-3-amino-2,3-dideoxy-alpha-D-glucuronate + 2-Oxoglutarate (R10141, EC 2.6.1.98). Catalysed by UDP-2-acetamido-2-deoxy-ribo-hexuluronate aminotransferase: WMO13_00595.
  1,6-Anhydro-N-acetyl-beta-muramate => N-Acetylmuramic acid 6-phosphate. ATP + 1,6-Anhydro-N-acetyl-beta-muramate + H2O <=> ADP + N-Acetylmuramic acid 6-phosphate (R12755, EC 2.7.1.170). Catalysed by anhydro-N-acetylmuramic acid kinase: anmK (WMO13_00190).
  D-Glucose 1-phosphate => UDP-glucose. UTP + D-Glucose 1-phosphate <=> Diphosphate + UDP-glucose (R00289, EC 2.7.7.9). Catalysed by UTP--glucose-1-phosphate uridylyltransferase: galU (WMO13_07120).
  UDP-glucose <=> UDP-alpha-D-galactose (R00291, EC 5.1.3.2). Catalysed by UDP-glucose 4-epimerase: galE (WMO13_07105).
  alpha-D-Glucose 6-phosphate <=> D-Fructose 6-phosphate (R13199, EC 5.3.1.9). Catalysed by glucose-6-phosphate isomerase: pgi (WMO13_07110).

[Modules complete in this genome]
  UDP-GlcNAc biosynthesis, prokaryotes, Fru-6P => UDP-GlcNAc (M00909)
  UDP-MurNAc biosynthesis, Fru-6P => UDP-MurNAc (M00995)
